Lactobacillus salivarius strain JCM 1045 (Tjmoutinho/Lactobacillus): Propanoate metabolism
Organism: Ligilactobacillus salivarius
8 reactions and 10 genes.
The model file names no subsystems; reactions are grouped by the subsystem or pathway that their identifiers have in BiGG, VMH, KEGG or MetaCyc, so a group may be only a fragment of its pathway.

reaction | equation | compartment | EC | gene rule | PMID
(S)-2-Methyl-3-oxopropanoyl-CoA:pyruvate carboxyltransferase | Pyruvate + D-methylmalonyl-CoA ⇌ Oxaloacetate + Propionyl-CoA | cytosol | 2.1.3.1 | 1624__SBML_DOT4SBML_DOT__peg_._1795 | -
Malonyl-CoA:pyruvate carboxytransferase | Pyruvate + Malonyl-CoA ⇌ Acetyl-CoA + Oxaloacetate | cytosol | 2.1.3.1 | 1624__SBML_DOT4SBML_DOT__peg_._1795 | -
propanoyl-CoA:formate C-propanoyltransferase | CoA + 2-Oxobutyrate ⇌ Formate + Propionyl-CoA | cytosol | 2.3.1.-, 2.3.1.54 | 1624__SBML_DOT4SBML_DOT__peg_._1434 | -
propanoyl-CoA:phosphate propanoyltransferase | Phosphate + Propionyl-CoA ⇌ CoA + Propionyl phosphate | cytosol | 2.3.1.-, 2.3.1.222, 2.3.1.8 | 1624__SBML_DOT4SBML_DOT__peg_._781 | -
ATP:propanoate phosphotransferase | ATP + Propionate ⇌ ADP + Propionyl phosphate | cytosol | 2.7.2.1, 2.7.2.15 | 1624__SBML_DOT4SBML_DOT__peg_._743 or 1624__SBML_DOT4SBML_DOT__peg_._939 | -
3-oxopropanoate:NADP+ oxidoreductase (CoA-malonylating) | NADP + CoA + 3-Oxopropanoate ⇌ NADPH + H+ + Malonyl-CoA | cytosol | 1.2.1.-, 1.2.1.18, 1.2.1.75 | 1624__SBML_DOT4SBML_DOT__peg_._1850 | -
(S)-Methylmalonyl-CoA hydrolase | H2O + D-methylmalonyl-CoA ⇌ CoA + H+ + Methylmalonate | cytosol | 3.1.2.17 | 1624__SBML_DOT4SBML_DOT__peg_._1419 | -
2-Hydroxybutyrate:NAD+ oxidoreductase | NAD + 2-Hydroxybutyrate ⇌ NADH + H+ + 2-Oxobutyrate | cytosol | 1.1.1.27 | 1624__SBML_DOT4SBML_DOT__peg_._1282 or 1624__SBML_DOT4SBML_DOT__peg_._333 or 1624__SBML_DOT4SBML_DOT__peg_._994 | -